One subsystem of tarmodel_spmobe4 (hongzhonglu/AlphaGEM), a genome-scale metabolic model of an organism or community that the file does not name: 351 reactions and 42 genes (part 3 of 3).

- Acyl-CoA + 1-acyl-sn-glycerol 3-phosphate <=> coenzyme A + 1,2-diacyl-sn-glycerol 3-phosphate in the er. acyl-CoA:sn-glycerol-3-phosphate 1-O-acyltransferase (EC 2.3.1.51), encoded by Q9US27 or P87056 or O14249. added after new annotation (PR #142)
- D-glyceraldehyde + H2O + NAD <=> 2 H+ + NADH + D-Glycerate in the cytosol. D-Glyceraldehyde:NAD+ oxidoreductase (EC 1.2.1.3), encoded by Q9P7K9. added after new annotation (PR #142)
- H2O + glycerol 2-phosphate(2-) => glycerol + phosphate in the cytosol. Glycerol-2-phosphate phosphohydrolase (EC 3.1.3.19), no gene assigned. added after the Biolog update (PR #149); rhea:13105;glycerol 2-phosphate(2-)_P Source
- phosphatidate (1-16:0, 2-16:1) + H2O => phosphate + diglyceride (1-16:0, 2-16:1) + 2 H+ in the vm. PA phosphatase (1-16:0, 2-16:1), vacuolar membrane (EC 3.1.3.4, 3.1.3.81), encoded by Q9UUA6. PMID 22345606. model.S(1658,1044) curated (PR #222)
- H2O + phosphatidate (1-16:0, 2-18:1) => phosphate + diglyceride (1-16:0, 2-18:1) + 2 H+ in the vm. PA phosphatase (1-16:0, 2-18:1), vacuolar membrane (EC 3.1.3.4, 3.1.3.81), encoded by Q9UUA6. PMID 22345606. model.S(1658,1045) curated (PR #222)
- H2O + phosphatidate (1-16:1, 2-16:1) => phosphate + diglyceride (1-16:1, 2-16:1) + 2 H+ in the vm. PA phosphatase (1-16:1, 2-16:1), vacuolar membrane (EC 3.1.3.4, 3.1.3.81), encoded by Q9UUA6. PMID 22345606. model.S(1658,1046) curated (PR #222)
- H2O + phosphatidate (1-16:1, 2-18:1) => phosphate + diglyceride (1-16:1, 2-18:1) + 2 H+ in the vm. PA phosphatase (1-16:1, 2-18:1), vacuolar membrane (EC 3.1.3.4, 3.1.3.81), encoded by Q9UUA6. PMID 22345606. model.S(1658,1047) curated (PR #222)
- H2O + phosphatidate (1-18:0, 2-16:1) => phosphate + diglyceride (1-18:0, 2-16:1) + 2 H+ in the vm. PA phosphatase (1-18:0, 2-16:1), vacuolar membrane (EC 3.1.3.4, 3.1.3.81), encoded by Q9UUA6. PMID 22345606. model.S(1658,1048) curated (PR #222)
- H2O + phosphatidate (1-18:0, 2-18:1) => phosphate + diglyceride (1-18:0, 2-18:1) + 2 H+ in the vm. PA phosphatase (1-18:0, 2-18:1), vacuolar membrane (EC 3.1.3.4, 3.1.3.81), encoded by Q9UUA6. PMID 22345606. model.S(1658,1049) curated (PR #222)
- H2O + phosphatidate (1-18:1, 2-16:1) => phosphate + diglyceride (1-18:1, 2-16:1) + 2 H+ in the vm. PA phosphatase (1-18:1, 2-16:1), vacuolar membrane (EC 3.1.3.4, 3.1.3.81), encoded by Q9UUA6. PMID 22345606. model.S(1658,1050) curated (PR #222)
- H2O + phosphatidate (1-18:1, 2-18:1) => phosphate + diglyceride (1-18:1, 2-18:1) + 2 H+ in the vm. PA phosphatase (1-18:1, 2-18:1), vacuolar membrane (EC 3.1.3.4, 3.1.3.81), encoded by Q9UUA6. PMID 22345606. model.S(1658,1051) curated (PR #222)
- phosphatidate (1-16:0, 2-16:1) + H2O => phosphate + diglyceride (1-16:0, 2-16:1) + 2 H+ in the gm. PA phosphatase (1-16:0, 2-16:1), Golgi membrane (EC 3.1.3.-, 3.1.3.4), encoded by Q9UUA6. PMID 22345606. model.S(1640,1052) curated (PR #222)
- H2O + phosphatidate (1-16:0, 2-18:1) => phosphate + diglyceride (1-16:0, 2-18:1) + 2 H+ in the gm. PA phosphatase (1-16:0, 2-18:1), Golgi membrane (EC 3.1.3.-, 3.1.3.4), encoded by Q9UUA6. PMID 22345606. model.S(1640,1053) curated (PR #222)
- H2O + phosphatidate (1-16:1, 2-16:1) => phosphate + diglyceride (1-16:1, 2-16:1) + 2 H+ in the gm. PA phosphatase (1-16:1, 2-16:1), Golgi membrane (EC 3.1.3.-, 3.1.3.4), encoded by Q9UUA6. PMID 22345606. model.S(1640,1054) curated (PR #222)
- H2O + phosphatidate (1-16:1, 2-18:1) => phosphate + diglyceride (1-16:1, 2-18:1) + 2 H+ in the gm. PA phosphatase (1-16:1, 2-18:1), Golgi membrane (EC 3.1.3.-, 3.1.3.4), encoded by Q9UUA6. PMID 22345606. model.S(1640,1055) curated (PR #222)
- H2O + phosphatidate (1-18:0, 2-16:1) => phosphate + diglyceride (1-18:0, 2-16:1) + 2 H+ in the gm. PA phosphatase (1-18:0, 2-16:1), Golgi membrane (EC 3.1.3.-, 3.1.3.4), encoded by Q9UUA6. PMID 22345606. model.S(1640,1056) curated (PR #222)
- H2O + phosphatidate (1-18:0, 2-18:1) => phosphate + diglyceride (1-18:0, 2-18:1) + 2 H+ in the gm. PA phosphatase (1-18:0, 2-18:1), Golgi membrane (EC 3.1.3.-, 3.1.3.4), encoded by Q9UUA6. PMID 22345606. model.S(1640,1057) curated (PR #222)
- H2O + phosphatidate (1-18:1, 2-16:1) => phosphate + diglyceride (1-18:1, 2-16:1) + 2 H+ in the gm. PA phosphatase (1-18:1, 2-16:1), Golgi membrane (EC 3.1.3.-, 3.1.3.4), encoded by Q9UUA6. PMID 22345606. model.S(1640,1058) curated (PR #222)
- H2O + phosphatidate (1-18:1, 2-18:1) => phosphate + diglyceride (1-18:1, 2-18:1) + 2 H+ in the gm. PA phosphatase (1-18:1, 2-18:1), Golgi membrane (EC 3.1.3.-, 3.1.3.4), encoded by Q9UUA6. PMID 22345606. model.S(1640,1059) curated (PR #222)
- palmitoyl-CoA + diglyceride (1-16:0, 2-16:1) => coenzyme A + triglyceride (1-16:0, 2-16:1, 3-16:0) in the lp. diacylglycerol acyltransferase (1-16:0, 2-16:1, 3-16:0), lipid particle (EC 2.3.1.20, 2.3.1.22), encoded by O74850. PMID 22345606.
- triglyceride (1-16:0, 2-16:1, 3-16:0) + H2O => H+ + palmitate + diglyceride (1-16:0, 2-16:1) in the lp. TAG lipase (1-16:0, 2-16:1, 3-16:0), lipid particle (EC 3.1.1.-, 3.1.1.3), encoded by O13934 or Q9Y827 or Q9Y7P3 or Q9P7D2 or P87056 or O14249. PMID 22345606.
- palmitoleoyl-CoA(4-) + diglyceride (1-16:0, 2-16:1) => coenzyme A + triglyceride (1-16:0, 2-16:1, 3-16:1) in the lp. diacylglycerol acyltransferase (1-16:0, 2-16:1, 3-16:1), lipid particle (EC 2.3.1.20, 2.3.1.22), encoded by O74850. PMID 22345606.
- triglyceride (1-16:0, 2-16:1, 3-16:1) + H2O => H+ + palmitoleate + diglyceride (1-16:0, 2-16:1) in the lp. TAG lipase (1-16:0, 2-16:1, 3-16:1), lipid particle (EC 3.1.1.-, 3.1.1.3), encoded by Q9Y827 or Q9Y7P3 or Q9P7D2 or P87056 or O14249. PMID 22345606.
- stearoyl-CoA + diglyceride (1-16:0, 2-16:1) => coenzyme A + triglyceride (1-16:0, 2-16:1, 3-18:0) in the lp. diacylglycerol acyltransferase (1-16:0, 2-16:1, 3-18:0), lipid particle (EC 2.3.1.20, 2.3.1.22), encoded by O74850. PMID 22345606.
- triglyceride (1-16:0, 2-16:1, 3-18:0) + H2O => H+ + stearate + diglyceride (1-16:0, 2-16:1) in the lp. TAG lipase (1-16:0, 2-16:1, 3-18:0), lipid particle (EC 3.1.1.-, 3.1.1.3), encoded by Q9Y827 or Q9Y7P3 or Q9P7D2 or P87056 or O14249. PMID 22345606.
- oleoyl-CoA + diglyceride (1-16:0, 2-16:1) => coenzyme A + triglyceride (1-16:0, 2-16:1, 3-18:1) in the lp. diacylglycerol acyltransferase (1-16:0, 2-16:1, 3-18:1), lipid particle (EC 2.3.1.20, 2.3.1.22), encoded by O74850. PMID 22345606.
- triglyceride (1-16:0, 2-16:1, 3-18:1) + H2O => H+ + oleate + diglyceride (1-16:0, 2-16:1) in the lp. TAG lipase (1-16:0, 2-16:1, 3-18:1), lipid particle (EC 3.1.1.-, 3.1.1.3), encoded by Q9Y827 or Q9Y7P3 or Q9P7D2 or P87056 or O14249. PMID 22345606.
- diglyceride (1-16:0, 2-16:1) + H2O => H+ + palmitoleate + 1-monoglyceride (16:0) in the lp. DAG lipase (1-16:0, 2-16:1), lipid particle (EC 3.1.1.3), encoded by Q9Y7P3. PMID 22345606.
- H2O + 1-monoglyceride (16:0) => H+ + palmitate + glycerol in the lp. MAG lipase (1-16:0), lipid particle (EC 3.1.1.23), encoded by Q9C0Y8 or O14359 or Q9P7U1 or P0CS92 or O14304 or O94305 or O42881 or O94437. PMID 22345606.
- palmitoyl-CoA + diglyceride (1-16:0, 2-18:1) => coenzyme A + triglyceride (1-16:0, 2-18:1, 3-16:0) in the lp. diacylglycerol acyltransferase (1-16:0, 2-18:1, 3-16:0), lipid particle (EC 2.3.1.20, 2.3.1.22), encoded by O74850. PMID 22345606.
- triglyceride (1-16:0, 2-18:1, 3-16:0) + H2O => H+ + palmitate + diglyceride (1-16:0, 2-18:1) in the lp. TAG lipase (1-16:0, 2-18:1, 3-16:0), lipid particle (EC 3.1.1.-, 3.1.1.3), encoded by Q9Y827 or Q9Y7P3 or Q9P7D2 or P87056 or O14249. PMID 22345606.
- palmitoleoyl-CoA(4-) + diglyceride (1-16:0, 2-18:1) => coenzyme A + triglyceride (1-16:0, 2-18:1, 3-16:1) in the lp. diacylglycerol acyltransferase (1-16:0, 2-18:1, 3-16:1), lipid particle (EC 2.3.1.20, 2.3.1.22), encoded by O74850. PMID 22345606.
- triglyceride (1-16:0, 2-18:1, 3-16:1) + H2O => H+ + palmitoleate + diglyceride (1-16:0, 2-18:1) in the lp. TAG lipase (1-16:0, 2-18:1, 3-16:1), lipid particle (EC 3.1.1.-, 3.1.1.3), encoded by Q9Y827 or Q9Y7P3 or Q9P7D2 or P87056 or O14249. PMID 22345606.
- stearoyl-CoA + diglyceride (1-16:0, 2-18:1) => coenzyme A + triglyceride (1-16:0, 2-18:1, 3-18:0) in the lp. diacylglycerol acyltransferase (1-16:0, 2-18:1, 3-18:0), lipid particle (EC 2.3.1.20, 2.3.1.22), encoded by O74850. PMID 22345606.
- triglyceride (1-16:0, 2-18:1, 3-18:0) + H2O => H+ + stearate + diglyceride (1-16:0, 2-18:1) in the lp. TAG lipase (1-16:0, 2-18:1, 3-18:0), lipid particle (EC 3.1.1.-, 3.1.1.3), encoded by Q9Y827 or Q9Y7P3 or Q9P7D2 or P87056 or O14249. PMID 22345606.
- oleoyl-CoA + diglyceride (1-16:0, 2-18:1) => coenzyme A + triglyceride (1-16:0, 2-18:1, 3-18:1) in the lp. diacylglycerol acyltransferase (1-16:0, 2-18:1, 3-18:1), lipid particle (EC 2.3.1.20, 2.3.1.22), encoded by O74850. PMID 22345606.
- triglyceride (1-16:0, 2-18:1, 3-18:1) + H2O => H+ + oleate + diglyceride (1-16:0, 2-18:1) in the lp. TAG lipase (1-16:0, 2-18:1, 3-18:1), lipid particle (EC 3.1.1.-, 3.1.1.3), encoded by Q9Y827 or Q9Y7P3 or Q9P7D2 or P87056 or O14249. PMID 22345606.
- diglyceride (1-16:0, 2-18:1) + H2O => H+ + oleate + 1-monoglyceride (16:0) in the lp. DAG lipase (1-16:0, 2-18:1), lipid particle (EC 3.1.1.3), encoded by Q9Y7P3. PMID 22345606.
- palmitoyl-CoA + diglyceride (1-16:1, 2-16:1) => coenzyme A + triglyceride (1-16:1, 2-16:1, 3-16:0) in the lp. diacylglycerol acyltransferase (1-16:1, 2-16:1, 3-16:0), lipid particle (EC 2.3.1.20, 2.3.1.22), encoded by O74850. PMID 22345606.
- triglyceride (1-16:1, 2-16:1, 3-16:0) + H2O => H+ + palmitate + diglyceride (1-16:1, 2-16:1) in the lp. TAG lipase (1-16:1, 2-16:1, 3-16:0), lipid particle (EC 3.1.1.-, 3.1.1.3), encoded by Q9Y827 or Q9Y7P3 or Q9P7D2 or P87056 or O14249. PMID 22345606.
- palmitoleoyl-CoA(4-) + diglyceride (1-16:1, 2-16:1) => coenzyme A + triglyceride (1-16:1, 2-16:1, 3-16:1) in the lp. diacylglycerol acyltransferase (1-16:1, 2-16:1, 3-16:1), lipid particle (EC 2.3.1.20, 2.3.1.22), encoded by O74850. PMID 22345606.
- triglyceride (1-16:1, 2-16:1, 3-16:1) + H2O => H+ + palmitoleate + diglyceride (1-16:1, 2-16:1) in the lp. TAG lipase (1-16:1, 2-16:1, 3-16:1), lipid particle (EC 3.1.1.-, 3.1.1.3), encoded by Q9Y827 or Q9Y7P3 or Q9P7D2 or P87056 or O14249. PMID 22345606.
- stearoyl-CoA + diglyceride (1-16:1, 2-16:1) => coenzyme A + triglyceride (1-16:1, 2-16:1, 3-18:0) in the lp. diacylglycerol acyltransferase (1-16:1, 2-16:1, 3-18:0), lipid particle (EC 2.3.1.20, 2.3.1.22), encoded by O74850. PMID 22345606.
- triglyceride (1-16:1, 2-16:1, 3-18:0) + H2O => H+ + stearate + diglyceride (1-16:1, 2-16:1) in the lp. TAG lipase (1-16:1, 2-16:1, 3-18:0), lipid particle (EC 3.1.1.-, 3.1.1.3), encoded by Q9Y827 or Q9Y7P3 or Q9P7D2 or P87056 or O14249. PMID 22345606.
- oleoyl-CoA + diglyceride (1-16:1, 2-16:1) => coenzyme A + triglyceride (1-16:1, 2-16:1, 3-18:1) in the lp. diacylglycerol acyltransferase (1-16:1, 2-16:1, 3-18:1), lipid particle (EC 2.3.1.20, 2.3.1.22), encoded by O74850. PMID 22345606.
- triglyceride (1-16:1, 2-16:1, 3-18:1) + H2O => H+ + oleate + diglyceride (1-16:1, 2-16:1) in the lp. TAG lipase (1-16:1, 2-16:1, 3-18:1), lipid particle (EC 3.1.1.-, 3.1.1.3), encoded by Q9Y827 or Q9Y7P3 or Q9P7D2 or P87056 or O14249. PMID 22345606.
- diglyceride (1-16:1, 2-16:1) + H2O => H+ + palmitoleate + 1-monoglyceride (16:1) in the lp. DAG lipase (1-16:1, 2-16:1), lipid particle (EC 3.1.1.3), encoded by O13934 or Q9Y7P3. PMID 22345606.
- H2O + 1-monoglyceride (16:1) => H+ + palmitoleate + glycerol in the lp. MAG lipase (1-16:1), lipid particle (EC 3.1.1.23), encoded by Q9C0Y8 or O14359 or Q9P7U1 or P0CS92 or O14304 or O94305 or O42881 or O94437. PMID 22345606.
- palmitoyl-CoA + diglyceride (1-16:1, 2-18:1) => coenzyme A + triglyceride (1-16:1, 2-18:1, 3-16:0) in the lp. diacylglycerol acyltransferase (1-16:1, 2-18:1, 3-16:0), lipid particle (EC 2.3.1.20, 2.3.1.22), encoded by O74850. PMID 22345606.
- triglyceride (1-16:1, 2-18:1, 3-16:0) + H2O => H+ + palmitate + diglyceride (1-16:1, 2-18:1) in the lp. TAG lipase (1-16:1, 2-18:1, 3-16:0), lipid particle (EC 3.1.1.-, 3.1.1.3), encoded by Q9Y827 or Q9Y7P3 or Q9P7D2 or P87056 or O14249. PMID 22345606.
- palmitoleoyl-CoA(4-) + diglyceride (1-16:1, 2-18:1) => coenzyme A + triglyceride (1-16:1, 2-18:1, 3-16:1) in the lp. diacylglycerol acyltransferase (1-16:1, 2-18:1, 3-16:1), lipid particle (EC 2.3.1.20, 2.3.1.22), encoded by O74850. PMID 22345606.
- triglyceride (1-16:1, 2-18:1, 3-16:1) + H2O => H+ + palmitoleate + diglyceride (1-16:1, 2-18:1) in the lp. TAG lipase (1-16:1, 2-18:1, 3-16:1), lipid particle (EC 3.1.1.-, 3.1.1.3), encoded by Q9Y827 or Q9Y7P3 or Q9P7D2 or P87056 or O14249. PMID 22345606.
- stearoyl-CoA + diglyceride (1-16:1, 2-18:1) => coenzyme A + triglyceride (1-16:1, 2-18:1, 3-18:0) in the lp. diacylglycerol acyltransferase (1-16:1, 2-18:1, 3-18:0), lipid particle (EC 2.3.1.20, 2.3.1.22), encoded by O74850. PMID 22345606.
- triglyceride (1-16:1, 2-18:1, 3-18:0) + H2O => H+ + stearate + diglyceride (1-16:1, 2-18:1) in the lp. TAG lipase (1-16:1, 2-18:1, 3-18:0), lipid particle (EC 3.1.1.-, 3.1.1.3), encoded by Q9Y827 or Q9Y7P3 or Q9P7D2 or P87056 or O14249. PMID 22345606.
- oleoyl-CoA + diglyceride (1-16:1, 2-18:1) => coenzyme A + triglyceride (1-16:1, 2-18:1, 3-18:1) in the lp. diacylglycerol acyltransferase (1-16:1, 2-18:1, 3-18:1), lipid particle (EC 2.3.1.20, 2.3.1.22), encoded by O74850. PMID 22345606.
- triglyceride (1-16:1, 2-18:1, 3-18:1) + H2O => H+ + oleate + diglyceride (1-16:1, 2-18:1) in the lp. TAG lipase (1-16:1, 2-18:1, 3-18:1), lipid particle (EC 3.1.1.-, 3.1.1.3), encoded by Q9Y827 or Q9Y7P3 or Q9P7D2 or P87056 or O14249. PMID 22345606.
- diglyceride (1-16:1, 2-18:1) + H2O => H+ + oleate + 1-monoglyceride (16:1) in the lp. DAG lipase (1-16:1, 2-18:1), lipid particle (EC 3.1.1.3), encoded by Q9Y7P3. PMID 22345606.
- palmitoyl-CoA + diglyceride (1-18:0, 2-16:1) => coenzyme A + triglyceride (1-18:0, 2-16:1, 3-16:0) in the lp. diacylglycerol acyltransferase (1-18:0, 2-16:1, 3-16:0), lipid particle (EC 2.3.1.20, 2.3.1.22), encoded by O74850. PMID 22345606.
- triglyceride (1-18:0, 2-16:1, 3-16:0) + H2O => H+ + palmitate + diglyceride (1-18:0, 2-16:1) in the lp. TAG lipase (1-18:0, 2-16:1, 3-16:0), lipid particle (EC 3.1.1.-, 3.1.1.3), encoded by Q9Y827 or Q9Y7P3 or Q9P7D2 or P87056 or O14249. PMID 22345606.
- palmitoleoyl-CoA(4-) + diglyceride (1-18:0, 2-16:1) => coenzyme A + triglyceride (1-18:0, 2-16:1, 3-16:1) in the lp. diacylglycerol acyltransferase (1-18:0, 2-16:1, 3-16:1), lipid particle (EC 2.3.1.20, 2.3.1.22), encoded by O74850. PMID 22345606.
- triglyceride (1-18:0, 2-16:1, 3-16:1) + H2O => H+ + palmitoleate + diglyceride (1-18:0, 2-16:1) in the lp. TAG lipase (1-18:0, 2-16:1, 3-16:1), lipid particle (EC 3.1.1.-, 3.1.1.3), encoded by Q9Y827 or Q9Y7P3 or Q9P7D2 or P87056 or O14249. PMID 22345606.
- stearoyl-CoA + diglyceride (1-18:0, 2-16:1) => coenzyme A + triglyceride (1-18:0, 2-16:1, 3-18:0) in the lp. diacylglycerol acyltransferase (1-18:0, 2-16:1, 3-18:0), lipid particle (EC 2.3.1.20, 2.3.1.22), encoded by O74850. PMID 22345606.
- triglyceride (1-18:0, 2-16:1, 3-18:0) + H2O => H+ + stearate + diglyceride (1-18:0, 2-16:1) in the lp. TAG lipase (1-18:0, 2-16:1, 3-18:0), lipid particle (EC 3.1.1.-, 3.1.1.3), encoded by Q9Y827 or Q9Y7P3 or Q9P7D2 or P87056 or O14249. PMID 22345606.
- oleoyl-CoA + diglyceride (1-18:0, 2-16:1) => coenzyme A + triglyceride (1-18:0, 2-16:1, 3-18:1) in the lp. diacylglycerol acyltransferase (1-18:0, 2-16:1, 3-18:1), lipid particle (EC 2.3.1.20, 2.3.1.22), encoded by O74850. PMID 22345606.
- triglyceride (1-18:0, 2-16:1, 3-18:1) + H2O => H+ + oleate + diglyceride (1-18:0, 2-16:1) in the lp. TAG lipase (1-18:0, 2-16:1, 3-18:1), lipid particle (EC 3.1.1.-, 3.1.1.3), encoded by Q9Y827 or Q9Y7P3 or Q9P7D2 or P87056 or O14249. PMID 22345606.
- diglyceride (1-18:0, 2-16:1) + H2O => H+ + palmitoleate + 1-monoglyceride (18:0) in the lp. DAG lipase (1-18:0, 2-16:1), lipid particle (EC 3.1.1.3), encoded by Q9Y7P3. PMID 22345606.
- H2O + 1-monoglyceride (18:0) => H+ + stearate + glycerol in the lp. MAG lipase (1-18:0), lipid particle (EC 3.1.1.23), encoded by Q9C0Y8 or O14359 or Q9P7U1 or P0CS92 or O14304 or O94305 or O42881 or O94437. PMID 22345606.
- palmitoyl-CoA + diglyceride (1-18:0, 2-18:1) => coenzyme A + triglyceride (1-18:0, 2-18:1, 3-16:0) in the lp. diacylglycerol acyltransferase (1-18:0, 2-18:1, 3-16:0), lipid particle (EC 2.3.1.20, 2.3.1.22), encoded by O74850. PMID 22345606.
- triglyceride (1-18:0, 2-18:1, 3-16:0) + H2O => H+ + palmitate + diglyceride (1-18:0, 2-18:1) in the lp. TAG lipase (1-18:0, 2-18:1, 3-16:0), lipid particle (EC 3.1.1.-, 3.1.1.3), encoded by Q9Y827 or Q9Y7P3 or Q9P7D2 or P87056 or O14249. PMID 22345606.
- palmitoleoyl-CoA(4-) + diglyceride (1-18:0, 2-18:1) => coenzyme A + triglyceride (1-18:0, 2-18:1, 3-16:1) in the lp. diacylglycerol acyltransferase (1-18:0, 2-18:1, 3-16:1), lipid particle (EC 2.3.1.20, 2.3.1.22), encoded by O74850. PMID 22345606.
- triglyceride (1-18:0, 2-18:1, 3-16:1) + H2O => H+ + palmitoleate + diglyceride (1-18:0, 2-18:1) in the lp. TAG lipase (1-18:0, 2-18:1, 3-16:1), lipid particle (EC 3.1.1.-, 3.1.1.3), encoded by Q9Y827 or Q9Y7P3 or Q9P7D2 or P87056 or O14249. PMID 22345606.
- stearoyl-CoA + diglyceride (1-18:0, 2-18:1) => coenzyme A + triglyceride (1-18:0, 2-18:1, 3-18:0) in the lp. diacylglycerol acyltransferase (1-18:0, 2-18:1, 3-18:0), lipid particle (EC 2.3.1.20, 2.3.1.22), encoded by O74850. PMID 22345606.
- triglyceride (1-18:0, 2-18:1, 3-18:0) + H2O => H+ + stearate + diglyceride (1-18:0, 2-18:1) in the lp. TAG lipase (1-18:0, 2-18:1, 3-18:0), lipid particle (EC 3.1.1.-, 3.1.1.3), encoded by Q9Y827 or Q9Y7P3 or Q9P7D2 or P87056 or O14249. PMID 22345606.
- oleoyl-CoA + diglyceride (1-18:0, 2-18:1) => coenzyme A + triglyceride (1-18:0, 2-18:1, 3-18:1) in the lp. diacylglycerol acyltransferase (1-18:0, 2-18:1, 3-18:1), lipid particle (EC 2.3.1.20, 2.3.1.22), encoded by O74850. PMID 22345606.
- triglyceride (1-18:0, 2-18:1, 3-18:1) + H2O => H+ + oleate + diglyceride (1-18:0, 2-18:1) in the lp. TAG lipase (1-18:0, 2-18:1, 3-18:1), lipid particle (EC 3.1.1.-, 3.1.1.3), encoded by Q9Y827 or Q9Y7P3 or Q9P7D2 or P87056 or O14249. PMID 22345606.
- diglyceride (1-18:0, 2-18:1) + H2O => H+ + oleate + 1-monoglyceride (18:0) in the lp. DAG lipase (1-18:0, 2-18:1), lipid particle (EC 3.1.1.3), encoded by Q9Y7P3. PMID 22345606.
- palmitoyl-CoA + diglyceride (1-18:1, 2-16:1) => coenzyme A + triglyceride (1-18:1, 2-16:1, 3-16:0) in the lp. diacylglycerol acyltransferase (1-18:1, 2-16:1, 3-16:0), lipid particle (EC 2.3.1.20, 2.3.1.22), encoded by O74850. PMID 22345606.
- triglyceride (1-18:1, 2-16:1, 3-16:0) + H2O => H+ + palmitate + diglyceride (1-18:1, 2-16:1) in the lp. TAG lipase (1-18:1, 2-16:1, 3-16:0), lipid particle (EC 3.1.1.-, 3.1.1.3), encoded by Q9Y827 or Q9Y7P3 or Q9P7D2 or P87056 or O14249. PMID 22345606.
- palmitoleoyl-CoA(4-) + diglyceride (1-18:1, 2-16:1) => coenzyme A + triglyceride (1-18:1, 2-16:1, 3-16:1) in the lp. diacylglycerol acyltransferase (1-18:1, 2-16:1, 3-16:1), lipid particle (EC 2.3.1.20, 2.3.1.22), encoded by O74850. PMID 22345606.
- triglyceride (1-18:1, 2-16:1, 3-16:1) + H2O => H+ + palmitoleate + diglyceride (1-18:1, 2-16:1) in the lp. TAG lipase (1-18:1, 2-16:1, 3-16:1), lipid particle (EC 3.1.1.-, 3.1.1.3), encoded by Q9Y827 or Q9Y7P3 or Q9P7D2 or P87056 or O14249. PMID 22345606.
- stearoyl-CoA + diglyceride (1-18:1, 2-16:1) => coenzyme A + triglyceride (1-18:1, 2-16:1, 3-18:0) in the lp. diacylglycerol acyltransferase (1-18:1, 2-16:1, 3-18:0), lipid particle (EC 2.3.1.20, 2.3.1.22), encoded by O74850. PMID 22345606.
- triglyceride (1-18:1, 2-16:1, 3-18:0) + H2O => H+ + stearate + diglyceride (1-18:1, 2-16:1) in the lp. TAG lipase (1-18:1, 2-16:1, 3-18:0), lipid particle (EC 3.1.1.-, 3.1.1.3), encoded by Q9Y827 or Q9Y7P3 or Q9P7D2 or P87056 or O14249. PMID 22345606.
- oleoyl-CoA + diglyceride (1-18:1, 2-16:1) => coenzyme A + triglyceride (1-18:1, 2-16:1, 3-18:1) in the lp. diacylglycerol acyltransferase (1-18:1, 2-16:1, 3-18:1), lipid particle (EC 2.3.1.20, 2.3.1.22), encoded by O74850. PMID 22345606.
- triglyceride (1-18:1, 2-16:1, 3-18:1) + H2O => H+ + oleate + diglyceride (1-18:1, 2-16:1) in the lp. TAG lipase (1-18:1, 2-16:1, 3-18:1), lipid particle (EC 3.1.1.-, 3.1.1.3), encoded by Q9Y827 or Q9Y7P3 or Q9P7D2 or P87056 or O14249. PMID 22345606.
- diglyceride (1-18:1, 2-16:1) + H2O => H+ + palmitoleate + 1-monoglyceride (18:1) in the lp. DAG lipase (1-18:1, 2-16:1), lipid particle (EC 3.1.1.3), encoded by Q9Y7P3. PMID 22345606.
- H2O + 1-monoglyceride (18:1) => H+ + oleate + glycerol in the lp. MAG lipase (1-18:1), lipid particle (EC 3.1.1.23), encoded by Q9C0Y8 or O14359 or Q9P7U1 or P0CS92 or O14304 or O94305 or O42881 or O94437. PMID 22345606.
- palmitoyl-CoA + diglyceride (1-18:1, 2-18:1) => coenzyme A + triglyceride (1-18:1, 2-18:1, 3-16:0) in the lp. diacylglycerol acyltransferase (1-18:1, 2-18:1, 3-16:0), lipid particle (EC 2.3.1.20, 2.3.1.22), encoded by O74850. PMID 22345606.
- triglyceride (1-18:1, 2-18:1, 3-16:0) + H2O => H+ + palmitate + diglyceride (1-18:1, 2-18:1) in the lp. TAG lipase (1-18:1, 2-18:1, 3-16:0), lipid particle (EC 3.1.1.-, 3.1.1.3), encoded by Q9Y827 or Q9Y7P3 or Q9P7D2 or P87056 or O14249. PMID 22345606.
- palmitoleoyl-CoA(4-) + diglyceride (1-18:1, 2-18:1) => coenzyme A + triglyceride (1-18:1, 2-18:1, 3-16:1) in the lp. diacylglycerol acyltransferase (1-18:1, 2-18:1, 3-16:1), lipid particle (EC 2.3.1.20, 2.3.1.22), encoded by O74850. PMID 22345606.
- triglyceride (1-18:1, 2-18:1, 3-16:1) + H2O => H+ + palmitoleate + diglyceride (1-18:1, 2-18:1) in the lp. TAG lipase (1-18:1, 2-18:1, 3-16:1), lipid particle (EC 3.1.1.-, 3.1.1.3), encoded by Q9Y827 or Q9Y7P3 or Q9P7D2 or P87056 or O14249. PMID 22345606.
- stearoyl-CoA + diglyceride (1-18:1, 2-18:1) => coenzyme A + triglyceride (1-18:1, 2-18:1, 3-18:0) in the lp. diacylglycerol acyltransferase (1-18:1, 2-18:1, 3-18:0), lipid particle (EC 2.3.1.20, 2.3.1.22), encoded by O74850. PMID 22345606.
- triglyceride (1-18:1, 2-18:1, 3-18:0) + H2O => H+ + stearate + diglyceride (1-18:1, 2-18:1) in the lp. TAG lipase (1-18:1, 2-18:1, 3-18:0), lipid particle (EC 3.1.1.-, 3.1.1.3), encoded by Q9Y827 or Q9Y7P3 or Q9P7D2 or P87056 or O14249. PMID 22345606.
- oleoyl-CoA + diglyceride (1-18:1, 2-18:1) => coenzyme A + triglyceride (1-18:1, 2-18:1, 3-18:1) in the lp. diacylglycerol acyltransferase (1-18:1, 2-18:1, 3-18:1), lipid particle (EC 2.3.1.20, 2.3.1.22), encoded by O74850. PMID 22345606.
- triglyceride (1-18:1, 2-18:1, 3-18:1) + H2O => H+ + oleate + diglyceride (1-18:1, 2-18:1) in the lp. TAG lipase (1-18:1, 2-18:1, 3-18:1), lipid particle (EC 3.1.1.-, 3.1.1.3), encoded by Q9Y827 or Q9Y7P3 or Q9P7D2 or P87056 or O14249. PMID 22345606.
- diglyceride (1-18:1, 2-18:1) + H2O => H+ + oleate + 1-monoglyceride (18:1) in the lp. DAG lipase (1-18:1, 2-18:1), lipid particle (EC 3.1.1.3), encoded by Q9Y7P3. PMID 22345606.
- H2O + 1,2-diacylglycerol 3-diphosphate (1-16:0, 2-16:1) => phosphatidate (1-16:0, 2-16:1) + phosphate + 2 H+ in the vm. DGPP phosphatase (1-16:0, 2-16:1), vacuolar membrane (EC 3.1.3.4, 3.1.3.81), encoded by Q9UUA6. PMID 22345606. model.S(1658,1898) curated (PR #222)
- phosphatidate (1-16:0, 2-16:1) + H+ + ATP <=> ADP + 1,2-diacylglycerol 3-diphosphate (1-16:0, 2-16:1) in the vm. PA kinase (1-16:0, 2-16:1), vacuolar membrane, no gene assigned. model.S(1658,2942) curated (PR #222)
- H2O + 1,2-diacylglycerol 3-diphosphate (1-16:1, 2-16:1) => phosphate + phosphatidate (1-16:1, 2-16:1) + 2 H+ in the vm. DGPP phosphatase (1-16:1, 2-16:1), vacuolar membrane (EC 3.1.3.4, 3.1.3.81), encoded by Q9UUA6. PMID 22345606. model.S(1658,1899) curated (PR #222)
- phosphatidate (1-16:1, 2-16:1) + H+ + ATP <=> ADP + 1,2-diacylglycerol 3-diphosphate (1-16:1, 2-16:1) in the vm. PA kinase (1-16:1, 2-16:1), vacuolar membrane, no gene assigned. model.S(1658,2943) curated (PR #222)
- H2O + 1,2-diacylglycerol 3-diphosphate (1-18:0, 2-16:1) => phosphate + phosphatidate (1-18:0, 2-16:1) + 2 H+ in the vm. DGPP phosphatase (1-18:0, 2-16:1), vacuolar membrane (EC 3.1.3.4, 3.1.3.81), encoded by Q9UUA6. PMID 22345606. model.S(1658,1900) curated (PR #222)
- phosphatidate (1-18:0, 2-16:1) + H+ + ATP <=> ADP + 1,2-diacylglycerol 3-diphosphate (1-18:0, 2-16:1) in the vm. PA kinase (1-18:0, 2-16:1), vacuolar membrane, no gene assigned. model.S(1658,2944) curated (PR #222)
- H2O + 1,2-diacylglycerol 3-diphosphate (1-18:1, 2-16:1) => phosphate + phosphatidate (1-18:1, 2-16:1) + 2 H+ in the vm. DGPP phosphatase (1-18:1, 2-16:1), vacuolar membrane (EC 3.1.3.4, 3.1.3.81), encoded by Q9UUA6. PMID 22345606. model.S(1658,1901) curated (PR #222)
- phosphatidate (1-18:1, 2-16:1) + H+ + ATP <=> ADP + 1,2-diacylglycerol 3-diphosphate (1-18:1, 2-16:1) in the vm. PA kinase (1-18:1, 2-16:1), vacuolar membrane, no gene assigned. model.S(1658,2945) curated (PR #222)
- H2O + 1,2-diacylglycerol 3-diphosphate (1-16:0, 2-18:1) => phosphate + phosphatidate (1-16:0, 2-18:1) + 2 H+ in the vm. DGPP phosphatase (1-16:0, 2-18:1), vacuolar membrane (EC 3.1.3.4, 3.1.3.81), encoded by Q9UUA6. PMID 22345606. model.S(1658,1902) curated (PR #222)
- phosphatidate (1-16:0, 2-18:1) + H+ + ATP <=> ADP + 1,2-diacylglycerol 3-diphosphate (1-16:0, 2-18:1) in the vm. PA kinase (1-16:0, 2-18:1), vacuolar membrane, no gene assigned. model.S(1658,2946) curated (PR #222)
- H2O + 1,2-diacylglycerol 3-diphosphate (1-16:1, 2-18:1) => phosphate + phosphatidate (1-16:1, 2-18:1) + 2 H+ in the vm. DGPP phosphatase (1-16:1, 2-18:1), vacuolar membrane (EC 3.1.3.4, 3.1.3.81), encoded by Q9UUA6. PMID 22345606. model.S(1658,1903) curated (PR #222)
- phosphatidate (1-16:1, 2-18:1) + H+ + ATP <=> ADP + 1,2-diacylglycerol 3-diphosphate (1-16:1, 2-18:1) in the vm. PA kinase (1-16:1, 2-18:1), vacuolar membrane, no gene assigned. model.S(1658,2947) curated (PR #222)
- H2O + 1,2-diacylglycerol 3-diphosphate (1-18:0, 2-18:1) => phosphate + phosphatidate (1-18:0, 2-18:1) + 2 H+ in the vm. DGPP phosphatase (1-18:0, 2-18:1), vacuolar membrane (EC 3.1.3.4, 3.1.3.81), encoded by Q9UUA6. PMID 22345606. model.S(1658,1904) curated (PR #222)
- phosphatidate (1-18:0, 2-18:1) + H+ + ATP <=> ADP + 1,2-diacylglycerol 3-diphosphate (1-18:0, 2-18:1) in the vm. PA kinase (1-18:0, 2-18:1), vacuolar membrane, no gene assigned. model.S(1658,2948) curated (PR #222)
- H2O + 1,2-diacylglycerol 3-diphosphate (1-18:1, 2-18:1) => phosphate + phosphatidate (1-18:1, 2-18:1) + 2 H+ in the vm. DGPP phosphatase (1-18:1, 2-18:1), vacuolar membrane (EC 3.1.3.4, 3.1.3.81), encoded by Q9UUA6. PMID 22345606. model.S(1658,1905) curated (PR #222)
- phosphatidate (1-18:1, 2-18:1) + H+ + ATP <=> ADP + 1,2-diacylglycerol 3-diphosphate (1-18:1, 2-18:1) in the vm. PA kinase (1-18:1, 2-18:1), vacuolar membrane, no gene assigned. model.S(1658,2949) curated (PR #222)
- H2O + 1,2-diacylglycerol 3-diphosphate (1-16:0, 2-16:1) => phosphatidate (1-16:0, 2-16:1) + phosphate + 2 H+ in the gm. DGPP phosphatase (1-16:0, 2-16:1), Golgi membrane (EC 3.1.3.-, 3.1.3.4), encoded by Q9UUA6. PMID 22345606. model.S(1640,1906) curated (PR #222)
- phosphatidate (1-16:0, 2-16:1) + H+ + ATP <=> ADP + 1,2-diacylglycerol 3-diphosphate (1-16:0, 2-16:1) in the gm. PA kinase (1-16:0, 2-16:1), Golgi membrane, no gene assigned. model.S(1640,2934) curated (PR #222)
- H2O + 1,2-diacylglycerol 3-diphosphate (1-16:1, 2-16:1) => phosphate + phosphatidate (1-16:1, 2-16:1) + 2 H+ in the gm. DGPP phosphatase (1-16:1, 2-16:1), Golgi membrane (EC 3.1.3.-, 3.1.3.4), encoded by Q9UUA6. PMID 22345606. model.S(1640,1907) curated (PR #222)
- phosphatidate (1-16:1, 2-16:1) + H+ + ATP <=> ADP + 1,2-diacylglycerol 3-diphosphate (1-16:1, 2-16:1) in the gm. PA kinase (1-16:1, 2-16:1), Golgi membrane, no gene assigned. model.S(1640,2935) curated (PR #222)
- H2O + 1,2-diacylglycerol 3-diphosphate (1-18:0, 2-16:1) => phosphate + phosphatidate (1-18:0, 2-16:1) + 2 H+ in the gm. DGPP phosphatase (1-18:0, 2-16:1), Golgi membrane (EC 3.1.3.-, 3.1.3.4), encoded by Q9UUA6. PMID 22345606. model.S(1640,1908) curated (PR #222)
- phosphatidate (1-18:0, 2-16:1) + H+ + ATP <=> ADP + 1,2-diacylglycerol 3-diphosphate (1-18:0, 2-16:1) in the gm. PA kinase (1-18:0, 2-16:1), Golgi membrane, no gene assigned. model.S(1640,2936) curated (PR #222)
- H2O + 1,2-diacylglycerol 3-diphosphate (1-18:1, 2-16:1) => phosphate + phosphatidate (1-18:1, 2-16:1) + 2 H+ in the gm. DGPP phosphatase (1-18:1, 2-16:1), Golgi membrane (EC 3.1.3.-, 3.1.3.4), encoded by Q9UUA6. PMID 22345606. model.S(1640,1909) curated (PR #222)
- phosphatidate (1-18:1, 2-16:1) + H+ + ATP <=> ADP + 1,2-diacylglycerol 3-diphosphate (1-18:1, 2-16:1) in the gm. PA kinase (1-18:1, 2-16:1), Golgi membrane, no gene assigned. model.S(1640,2937) curated (PR #222)
- H2O + 1,2-diacylglycerol 3-diphosphate (1-16:0, 2-18:1) => phosphate + phosphatidate (1-16:0, 2-18:1) + 2 H+ in the gm. DGPP phosphatase (1-16:0, 2-18:1), Golgi membrane (EC 3.1.3.-, 3.1.3.4), encoded by Q9UUA6. PMID 22345606. model.S(1640,1910) curated (PR #222)
- phosphatidate (1-16:0, 2-18:1) + H+ + ATP <=> ADP + 1,2-diacylglycerol 3-diphosphate (1-16:0, 2-18:1) in the gm. PA kinase (1-16:0, 2-18:1), Golgi membrane, no gene assigned. model.S(1640,2938) curated (PR #222)
- H2O + 1,2-diacylglycerol 3-diphosphate (1-16:1, 2-18:1) => phosphate + phosphatidate (1-16:1, 2-18:1) + 2 H+ in the gm. DGPP phosphatase (1-16:1, 2-18:1), Golgi membrane (EC 3.1.3.-, 3.1.3.4), encoded by Q9UUA6. PMID 22345606. model.S(1640,1911) curated (PR #222)
- phosphatidate (1-16:1, 2-18:1) + H+ + ATP <=> ADP + 1,2-diacylglycerol 3-diphosphate (1-16:1, 2-18:1) in the gm. PA kinase (1-16:1, 2-18:1), Golgi membrane, no gene assigned. model.S(1640,2939) curated (PR #222)
- H2O + 1,2-diacylglycerol 3-diphosphate (1-18:0, 2-18:1) => phosphate + phosphatidate (1-18:0, 2-18:1) + 2 H+ in the gm. DGPP phosphatase (1-18:0, 2-18:1), Golgi membrane (EC 3.1.3.-, 3.1.3.4), encoded by Q9UUA6. PMID 22345606. model.S(1640,1912) curated (PR #222)
- phosphatidate (1-18:0, 2-18:1) + H+ + ATP <=> ADP + 1,2-diacylglycerol 3-diphosphate (1-18:0, 2-18:1) in the gm. PA kinase (1-18:0, 2-18:1), Golgi membrane, no gene assigned. model.S(1640,2940) curated (PR #222)
- H2O + 1,2-diacylglycerol 3-diphosphate (1-18:1, 2-18:1) => phosphate + phosphatidate (1-18:1, 2-18:1) + 2 H+ in the gm. DGPP phosphatase (1-18:1, 2-18:1), Golgi membrane (EC 3.1.3.-, 3.1.3.4), encoded by Q9UUA6. PMID 22345606. model.S(1640,1913) curated (PR #222)
- phosphatidate (1-18:1, 2-18:1) + H+ + ATP <=> ADP + 1,2-diacylglycerol 3-diphosphate (1-18:1, 2-18:1) in the gm. PA kinase (1-18:1, 2-18:1), Golgi membrane, no gene assigned. model.S(1640,2941) curated (PR #222)

Subsystem: Glycerolipid metabolism